One subsystem of Lactobacillus rhamnosus strain 24 (Tjmoutinho/Lactobacillus), a genome-scale metabolic model of Lacticaseibacillus rhamnosus: 8 reactions and 6 genes.
The model file names no subsystems; reactions are grouped by the subsystem or pathway that their identifiers have in BiGG, VMH, KEGG or MetaCyc, so a group may be only a fragment of its pathway.

- 2-Oxoglutarate + N-acetyl-LL-2,6-diaminopimelate <=> L-Glutamate + L-2-Acetamido-6-oxopimelate in the cytosol. Acetyl-L,L-diaminopimelate aminotransferase (EC 2.6.1.-), encoded by 47715__SBML_DOTCSBML_DOT__peg_._2783 or 47715__SBML_DOTCSBML_DOT__peg_._743.
- H2O + Acetyl-CoA + tetrahydrodipicolinate <=> CoA + L-2-Acetamido-6-oxopimelate in the cytosol. Acetyl-CoA:L-2,3,4,5-tetrahydrodipicolinate N2-acetyltransferase (EC 2.3.1.89), encoded by 47715__SBML_DOTCSBML_DOT__peg_._1005.
- H2O + N-acetyl-LL-2,6-diaminopimelate <=> Acetate + LL-2,6-Diaminopimelate in the cytosol. N6-Acetyl-LL-2,6-diaminoheptanedioate amidohydrolase (EC 3.5.1.47), encoded by 47715__SBML_DOTCSBML_DOT__peg_._1006.
- LL-2,6-Diaminopimelate <=> meso-2,6-Diaminopimelate in the cytosol. LL-2,6-Diaminoheptanedioate 2-epimerase (EC 5.1.1.7), encoded by 47715__SBML_DOTCSBML_DOT__peg_._1001.
- H+ + meso-2,6-Diaminopimelate <=> CO2 + L-Lysine in the cytosol. meso-2,6-diaminoheptanedioate carboxy-lyase (L-lysine-forming) (EC 4.1.1.20), encoded by 47715__SBML_DOTCSBML_DOT__peg_._1004.
- ATP + meso-2,6-Diaminopimelate + UDP-N-acetylmuramoyl-L-alanyl-D-glutamate => ADP + Phosphate + H+ + UDP-N-acetylmuramoyl-L-alanyl-D-gamma-glutamyl-meso-2-6-diaminopimelate in the cytosol. UDP-N-acetylmuramoyl-L-alanyl-D-glutamate:(L)-meso-2,6-diaminoheptanedioate gamma-ligase (ADP-forming) (EC 6.3.2.13), no gene assigned.
- ATP + Ala-Ala + UDP-N-acetylmuramoyl-L-alanyl-D-gamma-glutamyl-meso-2-6-diaminopimelate => ADP + Phosphate + H+ + UDP-N-acetylmuramoyl-L-alanyl-D-glutamyl-6-carboxy-L-lysyl-D-alanyl- D-alanine in the cytosol. UDP-N-acetylmuramoyl-L-alanyl-D-glutamyl-meso-2,6-diaminoheptanedioate:D-alanyl-D-alanine ligase(ADP-forming) (EC 6.3.2.10, 6.3.2.15), no gene assigned.
- L-2-Amino-6-oxopimelate => H2O + H+ + tetrahydrodipicolinate in the cytosol. rxn03012 (EC 3.5.99.-), no gene assigned.

Genes: 47715__SBML_DOTCSBML_DOT__peg_._2783, 47715__SBML_DOTCSBML_DOT__peg_._743, 47715__SBML_DOTCSBML_DOT__peg_._1005, 47715__SBML_DOTCSBML_DOT__peg_._1001, 47715__SBML_DOTCSBML_DOT__peg_._1006, 47715__SBML_DOTCSBML_DOT__peg_._1004

Subsystem: Lysine biosynthesis